Biosynthesis of cofactors - Rhodococcus qingshengii (part 1 of 2)
KEGG pathway rqi01240
Organism: Rhodococcus qingshengii (Prokaryotes > Bacteria > Actinomycetota > Rhodococcus)
Derived from the reference map by orthology, which does not show that the pathway is active here.
Class: Pathway map

[Cobalamin biosynthesis, cobyrinate a,c-diamide => cobalamin (module M00122, complete in this genome)]
(1) Cob(II)yrinate a,c diamide => Adenosyl cobyrinate a,c diamide. 2 ATP + 2 Cob(II)yrinate a,c diamide + [Reduced NADPH---hemoprotein reductase] <=> 2 Triphosphate + 2 Adenosyl cobyrinate a,c diamide + [Oxidized NADPH---hemoprotein reductase] (R12184, EC 2.5.1.17). Catalysed by cob(I)alamin adenosyltransferase: C1M55_19365; cob(I)alamin adenosyltransferase: cobO (C1M55_13200).
(2) Adenosyl cobyrinate a,c diamide => Adenosyl cobyrinate hexaamide. Adenosyl cobyrinate a,c diamide + 4 L-Glutamine + 4 ATP + 4 H2O <=> Adenosyl cobyrinate hexaamide + 4 L-Glutamate + 4 Orthophosphate + 4 ADP (R05225, EC 6.3.5.10). Catalysed by adenosylcobyric acid synthase: C1M55_13140.
(3) Adenosyl cobyrinate hexaamide => Adenosyl cobinamide. ATP + Adenosyl cobyrinate hexaamide + (R)-1-Aminopropan-2-ol <=> ADP + Orthophosphate + Adenosyl cobinamide (R07302, EC 6.3.1.10). Catalysed by adenosylcobinamide-phosphate synthase: C1M55_18050.
(4) Adenosyl cobinamide => Adenosyl cobinamide phosphate. Adenosyl cobinamide + ATP <=> Adenosyl cobinamide phosphate + ADP (R05221, EC 2.7.1.156). Catalysed by adenosylcobinamide kinase / adenosylcobinamide-phosphate guanylyltransferase: C1M55_17765, C1M55_27020. Alternatively: Adenosyl cobinamide + GTP <=> Adenosyl cobinamide phosphate + GDP (R06558, EC 2.7.1.156). Catalysed by adenosylcobinamide kinase / adenosylcobinamide-phosphate guanylyltransferase: C1M55_17765, C1M55_27020.
Alternative to steps 3-4: Adenosyl cobyrinate hexaamide => Adenosyl cobinamide phosphate. Adenosyl cobyrinate hexaamide + D-1-Aminopropan-2-ol O-phosphate + ATP <=> Adenosyl cobinamide phosphate + ADP + Orthophosphate (R06529, EC 6.3.1.10). Catalysed by adenosylcobinamide-phosphate synthase: C1M55_18050.
(5) Adenosyl cobinamide phosphate => Adenosine-GDP-cobinamide. Adenosyl cobinamide phosphate + GTP <=> Adenosine-GDP-cobinamide + Diphosphate (R05222, EC 2.7.7.62). Catalysed by adenosylcobinamide kinase / adenosylcobinamide-phosphate guanylyltransferase: C1M55_17765, C1M55_27020.
(6) New starting compound: Dimethylbenzimidazole => N1-(5-Phospho-alpha-D-ribosyl)-5,6-dimethylbenzimidazole. Nicotinate D-ribonucleotide + Dimethylbenzimidazole <=> Nicotinate + N1-(5-Phospho-alpha-D-ribosyl)-5,6-dimethylbenzimidazole + H+ (R04148, EC 2.4.2.21). Catalysed by nicotinate-nucleotide--dimethylbenzimidazole phosphoribosyltransferase: cobT (C1M55_17770).
(7) N1-(5-Phospho-alpha-D-ribosyl)-5,6-dimethylbenzimidazole => alpha-Ribazole. N1-(5-Phospho-alpha-D-ribosyl)-5,6-dimethylbenzimidazole + H2O <=> alpha-Ribazole + Orthophosphate (R04594, EC 3.1.3.73). Catalysed by ribonuclease H / adenosylcobalamin/alpha-ribazole phosphatase: C1M55_18015.
(8) Adenosine-GDP-cobinamide + alpha-Ribazole => Cobamide coenzyme. Cobamide coenzyme + GMP <=> Adenosine-GDP-cobinamide + alpha-Ribazole (R05223, EC 2.7.8.26). Catalysed by adenosylcobinamide-GDP ribazoletransferase: C1M55_17775.

[Heme biosynthesis, bacteria, glutamyl-tRNA => coproporphyrin III => heme (module M00926, complete in this genome)]
(1) L-Glutamyl-tRNA(Glu) => (S)-4-Amino-5-oxopentanoate. L-Glutamyl-tRNA(Glu) + NADPH + H+ <=> (S)-4-Amino-5-oxopentanoate + tRNA(Glu) + NADP+ (R04109, EC 1.2.1.70). Catalysed by glutamyl-tRNA reductase: C1M55_08310.
(2) (S)-4-Amino-5-oxopentanoate => 5-Aminolevulinate. 5-Aminolevulinate <=> (S)-4-Amino-5-oxopentanoate (R02272, EC 5.4.3.8). Catalysed by glutamate-1-semialdehyde 2,1-aminomutase: hemL (C1M55_08425).
(3) 5-Aminolevulinate => Porphobilinogen. 2 5-Aminolevulinate <=> Porphobilinogen + 2 H2O (R00036, EC 4.2.1.24). Catalysed by porphobilinogen synthase: C1M55_08325.
(4) Porphobilinogen => Hydroxymethylbilane. 4 Porphobilinogen + H2O <=> Hydroxymethylbilane + 4 Ammonia (R00084, EC 2.5.1.61). Catalysed by hydroxymethylbilane synthase: C1M55_08315.
(5) Hydroxymethylbilane => Uroporphyrinogen III. Hydroxymethylbilane <=> Uroporphyrinogen III + H2O (R03165, EC 4.2.1.75). Catalysed by uroporphyrinogen-III synthase: C1M55_11230, C1M55_20670; uroporphyrinogen III methyltransferase / synthase: C1M55_08320.
(6) Uroporphyrinogen III => Coproporphyrinogen III. Uroporphyrinogen III <=> Coproporphyrinogen III + 4 CO2 (R03197, EC 4.1.1.37). Catalysed by uroporphyrinogen decarboxylase: C1M55_14345.
(7) Coproporphyrinogen III => Coproporphyrin III. Coproporphyrinogen III + 3 Oxygen <=> Coproporphyrin III + 3 Hydrogen peroxide (R04178, EC 1.3.3.15). Catalysed by protoporphyrinogen/coproporphyrinogen III oxidase: C1M55_14350.
(8) Coproporphyrin III => Fe-coproporphyrin III. Fe-coproporphyrin III + 2 H+ <=> Coproporphyrin III + Fe2+ (R11329, EC 4.99.1.9). Catalysed by protoporphyrin/coproporphyrin ferrochelatase: C1M55_15340.
(9) Fe-coproporphyrin III => Heme. Fe-coproporphyrin III + 2 Hydrogen peroxide <=> Heme + 2 CO2 + 4 H2O (R11522, EC 1.3.98.5). Catalysed by hydrogen peroxide-dependent heme synthase: C1M55_14355.

[Siroheme biosynthesis, glutamyl-tRNA => siroheme (module M00846, complete in this genome)]
(1) L-Glutamyl-tRNA(Glu) => (S)-4-Amino-5-oxopentanoate. Reaction R04109 (C1M55_08310), as in step 1 of module M00926.
(2) (S)-4-Amino-5-oxopentanoate => 5-Aminolevulinate. Reaction R02272 (hemL), as in step 2 of module M00926.
(3) 5-Aminolevulinate => Porphobilinogen. Reaction R00036 (C1M55_08325), as in step 3 of module M00926.
(4) Porphobilinogen => Hydroxymethylbilane. Reaction R00084 (C1M55_08315), as in step 4 of module M00926.
(5) Hydroxymethylbilane => Uroporphyrinogen III. Reaction R03165 (C1M55_11230, C1M55_20670, C1M55_08320), as in step 5 of module M00926.
(6) Uroporphyrinogen III => Precorrin 2. 2 S-Adenosyl-L-methionine + Uroporphyrinogen III <=> 2 S-Adenosyl-L-homocysteine + Precorrin 2 (R03194, EC 2.1.1.107). Catalysed by uroporphyrin-III C-methyltransferase / precorrin-2 dehydrogenase / sirohydrochlorin ferrochelatase: cobA (C1M55_13215); uroporphyrinogen III methyltransferase / synthase: C1M55_08320.
(7) Precorrin 2 => Sirohydrochlorin. Precorrin 2 + NAD+ <=> Sirohydrochlorin + NADH + H+ (R03947, EC 1.3.1.76). Catalysed by uroporphyrin-III C-methyltransferase / precorrin-2 dehydrogenase / sirohydrochlorin ferrochelatase: cobA.
(8) Sirohydrochlorin => Siroheme. Siroheme + 2 H+ <=> Fe2+ + Sirohydrochlorin (R02864, EC 4.99.1.4). Catalysed by uroporphyrin-III C-methyltransferase / precorrin-2 dehydrogenase / sirohydrochlorin ferrochelatase: cobA.

[Tetrahydrofolate biosynthesis, GTP => THF (module M00126, complete in this genome)]
(1) GTP => Formamidopyrimidine nucleoside triphosphate. GTP + H2O <=> Formamidopyrimidine nucleoside triphosphate (R00428, EC 3.5.4.16). Catalysed by GTP cyclohydrolase IA: folE (C1M55_03510).
(2) Formamidopyrimidine nucleoside triphosphate => 2,5-Diaminopyrimidine nucleoside triphosphate. Formamidopyrimidine nucleoside triphosphate + H2O <=> 2,5-Diaminopyrimidine nucleoside triphosphate + Formate (R05046, EC 3.5.4.16). Catalysed by GTP cyclohydrolase IA: folE.
(3) 2,5-Diaminopyrimidine nucleoside triphosphate <=> 2,5-Diamino-6-(5'-triphosphoryl-3',4'-trihydroxy-2'-oxopentyl)-amino-4-oxopyrimidine (R05048, EC 3.5.4.16). Catalysed by GTP cyclohydrolase IA: folE.
(4) 2,5-Diamino-6-(5'-triphosphoryl-3',4'-trihydroxy-2'-oxopentyl)-amino-4-oxopyrimidine => 7,8-Dihydroneopterin 3'-triphosphate. 7,8-Dihydroneopterin 3'-triphosphate + H2O <=> 2,5-Diamino-6-(5'-triphosphoryl-3',4'-trihydroxy-2'-oxopentyl)-amino-4-oxopyrimidine (R04639, EC 3.5.4.16). Catalysed by GTP cyclohydrolase IA: folE.
(5) 7,8-Dihydroneopterin 3'-triphosphate => Dihydroneopterin phosphate. Reaction R04638. No gene is listed for this step.
(6) Dihydroneopterin phosphate => 7,8-Dihydroneopterin. Reaction R04621. No gene is listed for this step.
Alternative to steps 5-6: 7,8-Dihydroneopterin 3'-triphosphate => 7,8-Dihydroneopterin. 7,8-Dihydroneopterin 3'-triphosphate + 3 H2O <=> 7,8-Dihydroneopterin + 3 Orthophosphate (R04620, EC 3.1.3.1). Catalysed by alkaline phosphatase: C1M55_09995; alkaline phosphatase D: C1M55_25530.
(7) 7,8-Dihydroneopterin => 6-(Hydroxymethyl)-7,8-dihydropterin. 7,8-Dihydroneopterin <=> Glycolaldehyde + 6-(Hydroxymethyl)-7,8-dihydropterin (R03504, EC 4.1.2.25). Catalysed by 7,8-dihydroneopterin aldolase/epimerase/oxygenase: folB (C1M55_03520).
(8) 6-(Hydroxymethyl)-7,8-dihydropterin => 6-Hydroxymethyl-7,8-dihydropterin diphosphate. ATP + 6-(Hydroxymethyl)-7,8-dihydropterin <=> AMP + 6-Hydroxymethyl-7,8-dihydropterin diphosphate (R03503, EC 2.7.6.3). Catalysed by 2-amino-4-hydroxy-6-hydroxymethyldihydropteridine diphosphokinase: folK (C1M55_03525).
(9) From the product of step 7: 6-(Hydroxymethyl)-7,8-dihydropterin => Dihydropteroate. 6-(Hydroxymethyl)-7,8-dihydropterin + 4-Aminobenzoate <=> Dihydropteroate + H2O (R03066, EC 2.5.1.15). Catalysed by dihydropteroate synthase: folP (C1M55_03515), folP (C1M55_20570).
(10) From the product of step 8: 6-Hydroxymethyl-7,8-dihydropterin diphosphate => Dihydropteroate. 6-Hydroxymethyl-7,8-dihydropterin diphosphate + 4-Aminobenzoate <=> Diphosphate + Dihydropteroate (R03067, EC 2.5.1.15). Catalysed by dihydropteroate synthase: folP.
(11) Dihydropteroate => Dihydrofolate. ATP + Dihydropteroate + L-Glutamate <=> ADP + Orthophosphate + Dihydrofolate (R02237, EC 6.3.2.12, 6.3.2.17). Catalysed by dihydrofolate synthase / folylpolyglutamate synthase: C1M55_18725.
(12) Dihydrofolate <=> Tetrahydrofolate. Tetrahydrofolate + NAD+ <=> Dihydrofolate + NADH + H+ (R00936, EC 1.5.1.3). Catalysed by dihydrofolate reductase: C1M55_22475. Alternatively: Tetrahydrofolate + NADP+ <=> Dihydrofolate + NADPH + H+ (R00939, EC 1.5.1.3). Catalysed by dihydrofolate reductase: C1M55_22475.

[Pyrimidine ribonucleotide biosynthesis, UMP => UDP/UTP,CDP/CTP (module M00052, complete in this genome)]
(1) UMP <=> UDP. ATP + UMP <=> ADP + UDP (R00158, EC 2.7.4.22). Catalysed by uridylate kinase: C1M55_12910.
(2) UDP <=> UTP. ATP + UDP <=> ADP + UTP (R00156, EC 2.7.4.6). Catalysed by nucleoside-diphosphate kinase: C1M55_18715.
(3) UTP => CTP. ATP + UTP + Ammonia <=> ADP + Orthophosphate + CTP (R00571, EC 6.3.4.2). Catalysed by CTP synthase: C1M55_16275. Alternatively: ATP + UTP + L-Glutamine + H2O <=> ADP + Orthophosphate + CTP + L-Glutamate (R00573, EC 6.3.4.2). Catalysed by CTP synthase: C1M55_16275.
(4) CTP <=> CDP. ATP + CDP <=> ADP + CTP (R00570, EC 2.7.4.6). Catalysed by nucleoside-diphosphate kinase: C1M55_18715.

[NAD biosynthesis, aspartate => quinolinate => NAD (module M00115, complete in this genome)]
(1) L-Aspartate => Iminoaspartate. L-Aspartate + Oxygen <=> Iminoaspartate + Hydrogen peroxide (R00481, EC 1.4.3.16). Catalysed by L-aspartate oxidase: C1M55_17135.
(2) Iminoaspartate => Quinolinate. Quinolinate + 2 H2O + Orthophosphate <=> Iminoaspartate + Glycerone phosphate (R04292, EC 2.5.1.72). Catalysed by quinolinate synthase: C1M55_17140.
(3) Quinolinate => Nicotinate D-ribonucleotide. Nicotinate D-ribonucleotide + Diphosphate + CO2 <=> Quinolinate + 5-Phospho-alpha-D-ribose 1-diphosphate (R03348, EC 2.4.2.19). Catalysed by nicotinate-nucleotide pyrophosphorylase (carboxylating): C1M55_17130.
(4) Nicotinate D-ribonucleotide => Deamino-NAD+. ATP + Nicotinate D-ribonucleotide <=> Diphosphate + Deamino-NAD+ (R03005, EC 2.7.7.18). Catalysed by nicotinate-nucleotide adenylyltransferase: C1M55_18615.
(5) Deamino-NAD+ => NAD+. ATP + Deamino-NAD+ + Ammonia <=> AMP + Diphosphate + NAD+ (R00189, EC 6.3.1.5). Catalysed by NAD+ synthase: C1M55_12230.

[Coenzyme A biosynthesis, pantothenate => CoA (module M00120, complete in this genome)]
(1) Pantothenate => D-4'-Phosphopantothenate. ATP + Pantothenate <=> ADP + D-4'-Phosphopantothenate (R03018, EC 2.7.1.33). Catalysed by type I pantothenate kinase: C1M55_20985; type III pantothenate kinase: C1M55_03555.
(2) D-4'-Phosphopantothenate => (R)-4'-Phosphopantothenoyl-L-cysteine. CTP + D-4'-Phosphopantothenate + L-Cysteine <=> CMP + Diphosphate + (R)-4'-Phosphopantothenoyl-L-cysteine (R04231, EC 6.3.2.5). Catalysed by phosphopantothenoylcysteine decarboxylase / phosphopantothenate---cysteine ligase: coaBC (C1M55_14995).
(3) (R)-4'-Phosphopantothenoyl-L-cysteine => Pantetheine 4'-phosphate. (R)-4'-Phosphopantothenoyl-L-cysteine <=> Pantetheine 4'-phosphate + CO2 (R03269, EC 4.1.1.36). Catalysed by phosphopantothenoylcysteine decarboxylase / phosphopantothenate---cysteine ligase: coaBC.
(4) Pantetheine 4'-phosphate => Dephospho-CoA. ATP + Pantetheine 4'-phosphate <=> Diphosphate + Dephospho-CoA (R03035, EC 2.7.7.3). Catalysed by pantetheine-phosphate adenylyltransferase: C1M55_12665.
(5) Dephospho-CoA => CoA. ATP + Dephospho-CoA <=> ADP + CoA (R00130, EC 2.7.1.24). Catalysed by dephospho-CoA kinase: C1M55_16535.

[Biotin biosynthesis, pimeloyl-ACP/CoA => biotin (module M00123, complete in this genome)]
(1) Pimeloyl-[acyl-carrier protein] => 8-Amino-7-oxononanoate. Pimeloyl-[acyl-carrier protein] + L-Alanine <=> 8-Amino-7-oxononanoate + Acyl-carrier protein + CO2 (R10124, EC 2.3.1.47). Catalysed by 8-amino-7-oxononanoate synthase: C1M55_06190, C1M55_17250.
(2) New starting compound: Pimeloyl-CoA => 8-Amino-7-oxononanoate. Pimeloyl-CoA + L-Alanine <=> 8-Amino-7-oxononanoate + CoA + CO2 (R03210, EC 2.3.1.47). Catalysed by 8-amino-7-oxononanoate synthase: C1M55_06190, C1M55_17250.
(3) 8-Amino-7-oxononanoate => 7,8-Diaminononanoate. S-Adenosyl-L-methionine + 8-Amino-7-oxononanoate <=> S-Adenosyl-4-methylthio-2-oxobutanoate + 7,8-Diaminononanoate (R03231, EC 2.6.1.62). Catalysed by adenosylmethionine---8-amino-7-oxononanoate aminotransferase: C1M55_17255.
(4) 7,8-Diaminononanoate => Dethiobiotin. ATP + 7,8-Diaminononanoate + CO2 <=> ADP + Orthophosphate + Dethiobiotin (R03182, EC 6.3.3.3). Catalysed by dethiobiotin synthetase: C1M55_17245.
(5) Dethiobiotin => Biotin. Dethiobiotin + Sulfur donor + 2 S-Adenosyl-L-methionine + 2 e- + 2 H+ <=> Biotin + 2 L-Methionine + 2 5'-Deoxyadenosine (R01078, EC 2.8.1.6). Catalysed by biotin synthase: C1M55_17175.

[Adenine ribonucleotide biosynthesis, IMP => ADP,ATP (module M00049, complete in this genome)]
(1) IMP => N6-(1,2-Dicarboxyethyl)-AMP. GTP + IMP + L-Aspartate <=> GDP + Orthophosphate + N6-(1,2-Dicarboxyethyl)-AMP (R01135, EC 6.3.4.4). Catalysed by adenylosuccinate synthase: C1M55_07245, C1M55_25585.
(2) N6-(1,2-Dicarboxyethyl)-AMP => AMP. N6-(1,2-Dicarboxyethyl)-AMP <=> Fumarate + AMP (R01083, EC 4.3.2.2). Catalysed by adenylosuccinate lyase: C1M55_05075.
(3) AMP => ADP. ATP + AMP <=> 2 ADP (R00127, EC 2.7.4.3). Catalysed by adenylate kinase: C1M55_09480.
(4) ADP => ATP. ATP + NDP <=> ADP + Nucleoside triphosphate (R00331, EC 2.7.4.6). Catalysed by nucleoside-diphosphate kinase: C1M55_18715.

[Lipoic acid biosynthesis, plants and bacteria, octanoyl-ACP => dihydrolipoyl-E2/H (module M00881, complete in this genome)]
(1) Octanoyl-[acp] => [Lipoyl-carrier protein E2]-N6-octanoyl-L-lysine. Octanoyl-[acp] + Lipoyl-carrier protein E2 <=> [Lipoyl-carrier protein E2]-N6-octanoyl-L-lysine + Acyl-carrier protein (R12427, EC 2.3.1.181). Catalysed by lipoyl(octanoyl) transferase: C1M55_17820.
(2) [Lipoyl-carrier protein E2]-N6-octanoyl-L-lysine => Enzyme N6-(dihydrolipoyl)lysine. [Lipoyl-carrier protein E2]-N6-octanoyl-L-lysine + [Fe-S] cluster scaffold protein carrying a [4Fe-4S]2+ cluster + 2 S-Adenosyl-L-methionine + 2 Reduced [2Fe-2S] ferredoxin + 8 H+ <=> Enzyme N6-(dihydrolipoyl)lysine + [Fe-S] cluster scaffold protein + 2 Hydrogen sulfide + 4 Fe2+ + 2 L-Methionine + 2 5'-Deoxyadenosine + 2 Oxidized [2Fe-2S] ferredoxin (R12423, EC 2.8.1.8). Catalysed by lipoyl synthase: lipA (C1M55_17825), lipA (C1M55_25390).
(3) From the substrate of step 1: Octanoyl-[acp] => [Glycine cleavage system H]-N6-octanoyl-L-lysine. Octanoyl-[acp] + Glycine cleavage system H <=> [Glycine cleavage system H]-N6-octanoyl-L-lysine + Acyl-carrier protein (R12428, EC 2.3.1.181). Catalysed by lipoyl(octanoyl) transferase: C1M55_17820.
(4) [Glycine cleavage system H]-N6-octanoyl-L-lysine => Dihydrolipoylprotein. [Glycine cleavage system H]-N6-octanoyl-L-lysine + [Fe-S] cluster scaffold protein carrying a [4Fe-4S]2+ cluster + 2 S-Adenosyl-L-methionine + 2 Reduced [2Fe-2S] ferredoxin + 8 H+ <=> Dihydrolipoylprotein + [Fe-S] cluster scaffold protein + 2 Hydrogen sulfide + 4 Fe2+ + 2 L-Methionine + 2 5'-Deoxyadenosine + 2 Oxidized [2Fe-2S] ferredoxin (R12424, EC 2.8.1.8). Catalysed by lipoyl synthase: lipA.

[Cobalamin biosynthesis, aerobic, uroporphyrinogen III => precorrin 2 => cobyrinate a,c-diamide (module M00925, partly present)]
(1) Uroporphyrinogen III => Precorrin 2. Reaction R03194 (cobA, C1M55_08320), as in step 6 of module M00846.
(2) Precorrin 2 => Precorrin 3A. S-Adenosyl-L-methionine + Precorrin 2 <=> S-Adenosyl-L-homocysteine + Precorrin 3A + H+ (R03948, EC 2.1.1.130). Catalysed by precorrin-2 C20-methyltransferase / precorrin-3B C17-methyltransferase: C1M55_15685.
(3) Precorrin 3A => Precorrin 3B. Precorrin 3A + Oxygen + NADH + H+ <=> Precorrin 3B + NAD+ + H2O (R05217, EC 1.14.13.83). Catalysed by precorrin-3B synthase: cobG (C1M55_15675).
(4) Precorrin 3B => Precorrin 4. S-Adenosyl-L-methionine + Precorrin 3B <=> S-Adenosyl-L-homocysteine + Precorrin 4 (R05180, EC 2.1.1.131). Catalysed by precorrin-2 C20-methyltransferase / precorrin-3B C17-methyltransferase: C1M55_15685.
(5) Precorrin 4 => Precorrin 5. S-Adenosyl-L-methionine + Precorrin 4 <=> S-Adenosyl-L-homocysteine + Precorrin 5 (R05181, EC 2.1.1.133). Catalysed by precorrin-4/cobalt-precorrin-4 C11-methyltransferase: cobM (C1M55_15745).
(6) Precorrin 5 => Precorrin 6X. Precorrin 6X + Acetate + S-Adenosyl-L-homocysteine <=> Precorrin 5 + S-Adenosyl-L-methionine + H2O (R05219, EC 2.1.1.152). Catalysed by precorrin-6A synthase: C1M55_22465.
(7) Precorrin 6X => Precorrin 6Y. Precorrin 6Y + NADP+ <=> Precorrin 6X + NADPH + H+ (R05150, EC 1.3.1.54). Catalysed by precorrin-6A/cobalt-precorrin-6A reductase: C1M55_15740.
(8) Precorrin 6Y => Precorrin 8X. 2 S-Adenosyl-L-methionine + Precorrin 6Y <=> 2 S-Adenosyl-L-homocysteine + Precorrin 8X + CO2 (R05149, EC 2.1.1.132). Catalysed by precorrin-6B C5,15-methyltransferase / cobalt-precorrin-6B C5,C15-methyltransferase: C1M55_15750.
(9) Precorrin 8X <=> Hydrogenobyrinate (R05177, EC 5.4.99.61). Catalysed by precorrin-8X/cobalt-precorrin-8 methylmutase: C1M55_15680.
(10) Hydrogenobyrinate => Hydrogenobyrinate a,c diamide. Hydrogenobyrinate + 2 L-Glutamine + 2 ATP + 2 H2O <=> Hydrogenobyrinate a,c diamide + 2 Orthophosphate + 2 L-Glutamate + 2 ADP (R05224, EC 6.3.5.9). Catalysed by cobyrinic acid a,c-diamide synthase: C1M55_13205.
(11) Hydrogenobyrinate a,c diamide => Cob(II)yrinate a,c diamide. Hydrogenobyrinate a,c diamide + Cobalt ion + ATP + H2O <=> Cob(II)yrinate a,c diamide + Orthophosphate + ADP + H+ (R05227, EC 6.6.1.2). Catalysed by cobaltochelatase CobN: C1M55_15670.

[Heme biosynthesis, plants and bacteria, glutamate => heme (module M00121, partly present)]
(1) L-Glutamate => L-Glutamyl-tRNA(Glu). tRNA(Glu) + L-Glutamate + ATP <=> L-Glutamyl-tRNA(Glu) + Diphosphate + AMP (R05578, EC 6.1.1.17). Catalysed by glutamyl-tRNA synthetase: C1M55_01995, C1M55_12540.
(2) L-Glutamyl-tRNA(Glu) => (S)-4-Amino-5-oxopentanoate. Reaction R04109 (C1M55_08310), as in step 1 of module M00926.
(3) (S)-4-Amino-5-oxopentanoate => 5-Aminolevulinate. Reaction R02272 (hemL), as in step 2 of module M00926.
(4) 5-Aminolevulinate => Porphobilinogen. Reaction R00036 (C1M55_08325), as in step 3 of module M00926.
(5) Porphobilinogen => Hydroxymethylbilane. Reaction R00084 (C1M55_08315), as in step 4 of module M00926.
(6) Hydroxymethylbilane => Uroporphyrinogen III. Reaction R03165 (C1M55_11230, C1M55_20670, C1M55_08320), as in step 5 of module M00926.
(7) Uroporphyrinogen III => Coproporphyrinogen III. Reaction R03197 (C1M55_14345), as in step 6 of module M00926.
(8) Coproporphyrinogen III => Protoporphyrinogen IX. Reaction R03220 or R06895. No gene is listed for this step.
(9) Protoporphyrinogen IX => Protoporphyrin. Protoporphyrinogen IX + 3 Oxygen <=> Protoporphyrin + 3 Hydrogen peroxide (R03222, EC 1.3.3.4). Catalysed by protoporphyrinogen/coproporphyrinogen III oxidase: C1M55_14350.
(10) Protoporphyrin => Heme. Protoporphyrin + Fe2+ <=> Heme + 2 H+ (R00310, EC 4.98.1.1). Catalysed by protoporphyrin/coproporphyrin ferrochelatase: C1M55_15340.

[Riboflavin biosynthesis, plants and bacteria, GTP => riboflavin/FMN/FAD (module M00125, partly present)]
(1) GTP => 2,5-Diamino-6-(5-phospho-D-ribosylamino)pyrimidin-4(3H)-one. GTP + 4 H2O <=> Formate + 2,5-Diamino-6-(5-phospho-D-ribosylamino)pyrimidin-4(3H)-one + 2 Orthophosphate (R00425, EC 3.5.4.25). Catalysed by 3,4-dihydroxy 2-butanone 4-phosphate synthase / GTP cyclohydrolase II: C1M55_15060.
(2) 2,5-Diamino-6-(5-phospho-D-ribosylamino)pyrimidin-4(3H)-one => 5-Amino-6-(5'-phosphoribosylamino)uracil. 2,5-Diamino-6-(5-phospho-D-ribosylamino)pyrimidin-4(3H)-one + H2O <=> 5-Amino-6-(5'-phosphoribosylamino)uracil + Ammonia (R03459, EC 3.5.4.26). Catalysed by diaminohydroxyphosphoribosylaminopyrimidine deaminase / 5-amino-6-(5-phosphoribosylamino)uracil reductase: ribD (C1M55_15050).
(3) 5-Amino-6-(5'-phosphoribosylamino)uracil => 5-Amino-6-(5'-phospho-D-ribitylamino)uracil. 5-Amino-6-(5'-phospho-D-ribitylamino)uracil + NADP+ <=> 5-Amino-6-(5'-phosphoribosylamino)uracil + NADPH + H+ (R03458, EC 1.1.1.193). Catalysed by diaminohydroxyphosphoribosylaminopyrimidine deaminase / 5-amino-6-(5-phosphoribosylamino)uracil reductase: ribD.
(4) 5-Amino-6-(5'-phospho-D-ribitylamino)uracil => 5-Amino-6-(1-D-ribitylamino)uracil. Reaction R07280. No gene is listed for this step.
(5) New starting compound: D-Ribulose 5-phosphate => L-3,4-Dihydroxybutan-2-one 4-phosphate. D-Ribulose 5-phosphate <=> L-3,4-Dihydroxybutan-2-one 4-phosphate + Formate (R07281, EC 4.1.99.12). Catalysed by 3,4-dihydroxy 2-butanone 4-phosphate synthase / GTP cyclohydrolase II: C1M55_15060.
(6) 5-Amino-6-(1-D-ribitylamino)uracil + L-3,4-Dihydroxybutan-2-one 4-phosphate => 6,7-Dimethyl-8-(D-ribityl)lumazine. 5-Amino-6-(1-D-ribitylamino)uracil + L-3,4-Dihydroxybutan-2-one 4-phosphate <=> 6,7-Dimethyl-8-(D-ribityl)lumazine + 2 H2O + Orthophosphate (R04457, EC 2.5.1.78). Catalysed by 6,7-dimethyl-8-ribityllumazine synthase: C1M55_15065, ribH (C1M55_19905).
(7) 6,7-Dimethyl-8-(D-ribityl)lumazine => Riboflavin. 2 6,7-Dimethyl-8-(D-ribityl)lumazine <=> Riboflavin + 5-Amino-6-(1-D-ribitylamino)uracil (R00066, EC 2.5.1.9). Catalysed by riboflavin synthase: C1M55_15055.
(8) Riboflavin => FMN. ATP + Riboflavin <=> ADP + FMN (R00549, EC 2.7.1.26). Catalysed by riboflavin kinase / FMN adenylyltransferase: C1M55_13375, C1M55_31210.
(9) FMN => FAD. ATP + FMN <=> Diphosphate + FAD (R00161, EC 2.7.7.2). Catalysed by riboflavin kinase / FMN adenylyltransferase: C1M55_13375, C1M55_31210.

[Menaquinone biosynthesis, chorismate (+ polyprenyl-PP) => menaquinol (module M00116, partly present)]
(1) Chorismate <=> Isochorismate. Reaction R01717. No gene is listed for this step.
(2) Isochorismate => 2-Succinyl-5-enolpyruvyl-6-hydroxy-3-cyclohexene-1-carboxylate. Isochorismate + 2-Oxoglutarate <=> 2-Succinyl-5-enolpyruvyl-6-hydroxy-3-cyclohexene-1-carboxylate + CO2 (R08165, EC 2.2.1.9). Catalysed by 2-succinyl-5-enolpyruvyl-6-hydroxy-3-cyclohexene-1-carboxylate synthase: C1M55_08610.
(3) 2-Succinyl-5-enolpyruvyl-6-hydroxy-3-cyclohexene-1-carboxylate => (1R,6R)-6-Hydroxy-2-succinylcyclohexa-2,4-diene-1-carboxylate. Reaction R08166. No gene is listed for this step.
(4) (1R,6R)-6-Hydroxy-2-succinylcyclohexa-2,4-diene-1-carboxylate => 2-Succinylbenzoate. 2-Succinylbenzoate + H2O <=> (1R,6R)-6-Hydroxy-2-succinylcyclohexa-2,4-diene-1-carboxylate (R04031, EC 4.2.1.113). Catalysed by o-succinylbenzoate synthase: menC (C1M55_04950), C1M55_08590, menC (C1M55_25250).
